Nucleotides and nucleic acids in an organism or community that the file does not name
Subsystem of SRR9274917.asm1 (Gibbons-Lab/2021_microbiome_course_data), a genome-scale metabolic model of an organism or community that the file does not name. It holds 8 reactions and 3 genes.
The model file names no subsystems; reactions are grouped by the subsystem or pathway that their identifiers have in BiGG, VMH, KEGG or MetaCyc, so a group may be only a fragment of its pathway.

- GTP + NAD+ => GDP + H+ + NADP+ in the cytosol. NAD kinase  GTP (EC 2.7.1.23), encoded by k141_39_45.
- DATP + NAD+ => DADP + H+ + NADP+ in the cytosol. NAD kinase  dATP (EC 2.7.1.23), encoded by k141_39_45.
- DGTP + NAD+ => DGDP + H+ + NADP+ in the cytosol. NAD kinase  dGTP (EC 2.7.1.23), encoded by k141_39_45.
- DCTP + NAD+ => DCDP + H+ + NADP+ in the cytosol. NAD kinase  dCTP (EC 2.7.1.23), encoded by k141_39_45.
- DTTP + NAD+ => DTDP + H+ + NADP+ in the cytosol. NAD kinase  dTTP (EC 2.7.1.23), encoded by k141_39_45.
- ATP + N2-Formyl-N1-(5-phospho-D-ribosyl)glycinamide + L-Glutamine + H2O => ADP + 2-(Formamido)-N1-(5-phospho-D-ribosyl)acetamidine + L-Glutamate + 2 H+ + Phosphate in the cytosol. Phosphoribosylformylglycinamidine synthase (EC 6.3.5.3), encoded by k141_125_8.
- ATP + 2-(Formamido)-N1-(5-phospho-D-ribosyl)acetamidine => ADP + 5-amino-1-(5-phospho-D-ribosyl)imidazole + H+ + Phosphate in the cytosol. Phosphoribosylaminoimidazole synthetase (EC 6.3.3.1), encoded by k141_125_24.
- 2 H2O + O2 + Urate => Allantoin + CO2 + Hydrogen peroxide in the cytosol. Uricase (EC 1.7.3.3), no gene assigned.

Genes: k141_39_45, k141_125_24, k141_125_8